One subsystem of MegaModel for ASV00899;seqs=17749;samples=236 from 1 members (ModelSEED/MicrobiomeNotebooks), a genome-scale metabolic model of an organism or community that the file does not name: 5 reactions and 8 genes.
The model file names no subsystems; reactions are grouped by the subsystem or pathway that their identifiers have in BiGG, VMH, KEGG or MetaCyc, so a group may be only a fragment of its pathway.

reaction | equation | compartment | EC | gene rule | PMID
2-Hydroxybutyrate:NAD+ Oxidoreductase | 2-Hydroxybutyrate + NAD+ <-> 2-Oxobutanoate + NADH + H+ | cytosol | 1.1.1.27 | g.209880.CDS.250 | -
Acetoacetyl Coenzyme A:Acetate Coa-Transferase | Acetoacetate + ATP + CoA -> Acetoacetyl-CoA + AMP + Diphosphate | cytosol | 6.2.1.16 | (g.209880.CDS.757 or g.209880.CDS.690 or g.209880.CDS.892 or g.209880.CDS.548 or g.209880.CDS.137) and unknown gene | -
3-Oxopropanoate:NADP+ oxidoreductase (decarboxylating, CoA-acetylating) | 3-oxopropanoate + CoA + NADP+ <-> H+ + Malonyl-CoA + NADPH | cytosol | - | g.209880.CDS.774 | -
Malonyl CoA pyruvate carboxytransferase | Malonyl-CoA + Pyruvate <-> Acetyl-CoA + Oxaloacetate | cytosol | - | g.209880.CDS.785 | -
S 2 Methyl 3 oxopropanoyl CoA pyruvate carboxyltransferase | (S)-methylmalonyl-CoA(5-) + Pyruvate <-> Propanoyl-CoA + Oxaloacetate | cytosol | - | g.209880.CDS.785 | -

Genes: g.209880.CDS.250, g.209880.CDS.757, g.209880.CDS.690, g.209880.CDS.892, g.209880.CDS.548, g.209880.CDS.137, g.209880.CDS.785, g.209880.CDS.774

Subsystem: Propanoate metabolism